One subsystem of SRR9220282.asm1 (Gibbons-Lab/2021_microbiome_course_data), a genome-scale metabolic model of an organism or community that the file does not name: 7 reactions and 13 genes.
The model file names no subsystems; reactions are grouped by the subsystem or pathway that their identifiers have in BiGG, VMH, KEGG or MetaCyc, so a group may be only a fragment of its pathway.

1. Glutaminase, EC 1.4.1.13, 1.4.7.1, 3.5.1.2, 3.5.1.38, 4.3.3.6, 6.3.4.2, 6.3.5.2, 6.3.5.4, 6.3.5.5
   L-Glutamine + H2O => L-Glutamate + Ammonium  (periplasm)
   Genes: k141_23_35

2. Glutamine synthetase, EC 6.3.1.2
   ATP + L-Glutamate + Ammonium => ADP + L-Glutamine + H+ + Phosphate  (cytosol)
   Genes: k141_54_100

3. Glutaminase, EC 1.4.1.13, 1.4.7.1, 3.5.1.2, 3.5.1.38, 4.3.3.6, 6.3.4.2, 6.3.5.2, 6.3.5.4, 6.3.5.5
   L-Glutamine + H2O => L-Glutamate + Ammonium  (cytosol)
   Genes: k141_34_49 or k141_62_14 or k141_8_98 or k141_8_99 or (k141_83_28 and k141_83_29)

4. Glutamate dehydrogenase  NAD, EC 1.4.1.2, 1.4.1.3, 1.4.1.4
   L-Glutamate + H2O + NAD+ <=> 2-Oxoglutarate + H+ + NADH + Ammonium  (cytosol)
   Genes: k141_70_27

5. Glutamate dehydrogenase (NADP), EC 1.4.1.13, 1.4.1.3, 1.4.1.4
   L-Glutamate + H2O + NADP+ <=> 2-Oxoglutarate + H+ + NADPH + Ammonium  (cytosol)
   Genes: k141_70_27 or (k141_18_7 and k141_34_49)

6. Glutamate synthase  NADH2, EC 1.4.1.14
   2-Oxoglutarate + L-Glutamine + H+ + NADH => 2 L-Glutamate + NAD+  (cytosol)
   Genes: k141_18_7 or k141_34_49 or k141_54_132 or (k141_18_6 and k141_18_7) or (k141_18_64 and k141_18_7)

7. Glutamate synthase (NADPH), EC 1.4.1.13
   2-Oxoglutarate + L-Glutamine + H+ + NADPH => 2 L-Glutamate + NADP+  (cytosol)
   Genes: k141_18_7 or k141_34_49 or k141_54_132 or (k141_18_6 and k141_18_7) or (k141_18_7 and k141_34_49)

Genes: k141_54_100, k141_70_27, k141_18_7, k141_34_49, k141_62_14, k141_8_98, k141_8_99, k141_83_28, k141_83_29, k141_23_35, k141_54_132, k141_18_6, k141_18_64

Subsystem: Glutamate metabolism